One subsystem of Pichia stipitis (Fxe/biomodels), a genome-scale metabolic model of Scheffersomyces stipitis: 3 reactions.

reaction | equation | compartment | EC | gene rule | PMID
acyl-CoA desaturase | 2 H2O + (9Z,12Z,15Z)-Octadecatrienoyl-CoA => 2 H+ + Oxygen + (9Z,12Z)-Octadecadienoyl-CoA | peroxisome | - | - | -
acyl-CoA desaturase | 2 H2O + (9Z,12Z)-Octadecadienoyl-CoA => 2 H+ + Oxygen + (9Z)-Octadecenoyl-CoA | peroxisome | - | - | -
steroyl-CoA,hydrogen-donor:oxygen oxidoreductase | 2 H2O + (9Z)-Octadecenoyl-CoA => 2 H+ + Oxygen + Stearoyl-CoA | peroxisome | - | - | -

Subsystem: Degradation of unsatured fatty acids